# Porphyrin metabolism - Aeromonas hydrophila J-1
KEGG pathway ahj00860
Organism: Aeromonas hydrophila J-1 (Prokaryotes > Bacteria > other Gammaproteobacteria > Aeromonas)
The steps and any description are KEGG's general ones. This genome's genes are matched to them by orthology.
Class: Metabolism > Metabolism of cofactors and vitamins

Porphyrins are a group of chemical compounds with the backbone ring structure consisting of four linked pyrrole units. Metal complexes of porphyrins, as well as those of corrinoids with the one-carbon shorter ring structure, play important biological roles. They include iron-containing heme, magnesium-containing chlorophyll, nickel-containing coenzyme F430 and cobalt-containing cobamide (such as vitamin B12 coenzyme) as shown in this map.

Heme biosynthesis, plants and bacteria, glutamate => heme (module M00121, complete in this genome)
(1) L-Glutamate => L-Glutamyl-tRNA(Glu). tRNA(Glu) + L-Glutamate + ATP <=> L-Glutamyl-tRNA(Glu) + Diphosphate + AMP (R05578, EC 6.1.1.17). Catalysed by glutamyl-tRNA synthetase: gltX (V469_04220).
(2) L-Glutamyl-tRNA(Glu) => (S)-4-Amino-5-oxopentanoate. L-Glutamyl-tRNA(Glu) + NADPH + H+ <=> (S)-4-Amino-5-oxopentanoate + tRNA(Glu) + NADP+ (R04109, EC 1.2.1.70). Catalysed by glutamyl-tRNA reductase: hemA (V469_05705).
(3) (S)-4-Amino-5-oxopentanoate => 5-Aminolevulinate. 5-Aminolevulinate <=> (S)-4-Amino-5-oxopentanoate (R02272, EC 5.4.3.8). Catalysed by glutamate-1-semialdehyde 2,1-aminomutase: V469_03895, V469_13810.
(4) 5-Aminolevulinate => Porphobilinogen. 2 5-Aminolevulinate <=> Porphobilinogen + 2 H2O (R00036, EC 4.2.1.24). Catalysed by porphobilinogen synthase: V469_22785.
(5) Porphobilinogen => Hydroxymethylbilane. 4 Porphobilinogen + H2O <=> Hydroxymethylbilane + 4 Ammonia (R00084, EC 2.5.1.61). Catalysed by hydroxymethylbilane synthase: V469_20760.
(6) Hydroxymethylbilane => Uroporphyrinogen III. Hydroxymethylbilane <=> Uroporphyrinogen III + H2O (R03165, EC 4.2.1.75). Catalysed by uroporphyrinogen-III synthase: V469_20765.
(7) Uroporphyrinogen III => Coproporphyrinogen III. Uroporphyrinogen III <=> Coproporphyrinogen III + 4 CO2 (R03197, EC 4.1.1.37). Catalysed by uroporphyrinogen decarboxylase: hemE (V469_19160).
(8) Coproporphyrinogen III => Protoporphyrinogen IX. Coproporphyrinogen III + Oxygen <=> Protoporphyrinogen IX + 2 CO2 + 2 H2O (R03220, EC 1.3.3.3). Catalysed by coproporphyrinogen III oxidase: V469_21910. Alternatively: Coproporphyrinogen III + 2 S-Adenosyl-L-methionine <=> Protoporphyrinogen IX + 2 CO2 + 2 L-Methionine + 2 5'-Deoxyadenosine (R06895, EC 1.3.98.3). Catalysed by oxygen-independent coproporphyrinogen III oxidase: V469_21870.
(9) Protoporphyrinogen IX => Protoporphyrin. Protoporphyrinogen IX + 3 Quinone <=> Protoporphyrin + 3 Hydroquinone (R09489, EC 1.3.5.3). Catalysed by menaquinone-dependent protoporphyrinogen oxidase: V469_22500.
(10) Protoporphyrin => Heme. Protoporphyrin + Fe2+ <=> Heme + 2 H+ (R00310, EC 4.98.1.1). Catalysed by protoporphyrin/coproporphyrin ferrochelatase: V469_09440.

Siroheme biosynthesis, glutamyl-tRNA => siroheme (module M00846, complete in this genome)
(1) L-Glutamyl-tRNA(Glu) => (S)-4-Amino-5-oxopentanoate. Reaction R04109 (hemA), as in step 2 of module M00121.
(2) (S)-4-Amino-5-oxopentanoate => 5-Aminolevulinate. Reaction R02272 (V469_03895, V469_13810), as in step 3 of module M00121.
(3) 5-Aminolevulinate => Porphobilinogen. Reaction R00036 (V469_22785), as in step 4 of module M00121.
(4) Porphobilinogen => Hydroxymethylbilane. Reaction R00084 (V469_20760), as in step 5 of module M00121.
(5) Hydroxymethylbilane => Uroporphyrinogen III. Reaction R03165 (V469_20765), as in step 6 of module M00121.
(6) Uroporphyrinogen III => Precorrin 2. 2 S-Adenosyl-L-methionine + Uroporphyrinogen III <=> 2 S-Adenosyl-L-homocysteine + Precorrin 2 (R03194, EC 2.1.1.107). Catalysed by uroporphyrin-III C-methyltransferase / precorrin-2 dehydrogenase / sirohydrochlorin ferrochelatase: cysG (V469_00825), V469_03650, cysG (V469_08905); uroporphyrin-III C-methyltransferase: V469_04385; uroporphyrin-III C-methyltransferase: V469_20770.
(7) Precorrin 2 => Sirohydrochlorin. Precorrin 2 + NAD+ <=> Sirohydrochlorin + NADH + H+ (R03947, EC 1.3.1.76). Catalysed by uroporphyrin-III C-methyltransferase / precorrin-2 dehydrogenase / sirohydrochlorin ferrochelatase: cysG, V469_03650.
(8) Sirohydrochlorin => Siroheme. Siroheme + 2 H+ <=> Fe2+ + Sirohydrochlorin (R02864, EC 4.99.1.4). Catalysed by uroporphyrin-III C-methyltransferase / precorrin-2 dehydrogenase / sirohydrochlorin ferrochelatase: cysG, V469_03650.

Further reactions
* Cob(II)yrinate a,c diamide => Adenosyl cobyrinate a,c diamide. 2 ATP + 2 Cob(II)yrinate a,c diamide + [Reduced NADPH---hemoprotein reductase] <=> 2 Triphosphate + 2 Adenosyl cobyrinate a,c diamide + [Oxidized NADPH---hemoprotein reductase] (R12184, EC 2.5.1.17). Catalysed by cob(I)alamin adenosyltransferase: V469_00680, V469_13240.
* Adenosyl cobyrinate hexaamide => Adenosyl cobinamide. ATP + Adenosyl cobyrinate hexaamide + (R)-1-Aminopropan-2-ol <=> ADP + Orthophosphate + Adenosyl cobinamide (R07302, EC 6.3.1.10). Catalysed by adenosylcobinamide-phosphate synthase: V469_13780.
* Adenosyl cobyrinate hexaamide => Adenosyl cobinamide phosphate. Adenosyl cobyrinate hexaamide + D-1-Aminopropan-2-ol O-phosphate + ATP <=> Adenosyl cobinamide phosphate + ADP + Orthophosphate (R06529, EC 6.3.1.10). Catalysed by adenosylcobinamide-phosphate synthase: V469_13780.
* Coproporphyrin III => Fe-coproporphyrin III. Fe-coproporphyrin III + 2 H+ <=> Coproporphyrin III + Fe2+ (R11329, EC 4.99.1.9). Catalysed by protoporphyrin/coproporphyrin ferrochelatase: V469_09440.
* Cob(I)yrinate a,c diamide => Adenosyl cobyrinate a,c diamide. Cob(I)yrinate a,c diamide + ATP <=> Adenosyl cobyrinate a,c diamide + Triphosphate (R05220, EC 2.5.1.17). Catalysed by cob(I)alamin adenosyltransferase: V469_00680, V469_13240.
* Uroporphyrinogen I => Coproporphyrinogen I. Uroporphyrinogen I <=> Coproporphyrinogen I + 4 CO2 (R04972, EC 4.1.1.37). Catalysed by uroporphyrinogen decarboxylase: hemE.
* Fe2+ => Fe3+. Oxygen + 4 Fe2+ + 4 H+ <=> 4 Fe3+ + 2 H2O (R00078, EC 1.16.3.1). Catalysed by bacterioferritin: V469_02300.
* Heme => Heme O. Heme + H2O + trans,trans-Farnesyl diphosphate <=> Heme O + Diphosphate (R07411, EC 2.5.1.141). Catalysed by heme o synthase: V469_06830.
* Heme => Biliverdin-IX-delta + Fe2+. Heme + 3 Reduced acceptor + 3 Oxygen <=> Biliverdin-IX-delta + CO + Fe2+ + 3 Acceptor + 3 H2O (R11816, EC 1.14.99.58). Catalysed by heme oxygenase (biliverdin-IX-beta and delta-forming): V469_17950.
* Heme => Biliverdin-IX-beta + Fe2+. Heme + 3 Reduced acceptor + 3 Oxygen <=> Biliverdin-IX-beta + CO + Fe2+ + 3 Acceptor + 3 H2O (R11817, EC 1.14.99.58). Catalysed by heme oxygenase (biliverdin-IX-beta and delta-forming): V469_17950.
* Cob(I)alamin => Cobamide coenzyme. ATP + Cob(I)alamin <=> Triphosphate + Cobamide coenzyme (R01492, EC 2.5.1.17). Catalysed by cob(I)alamin adenosyltransferase: V469_00680, V469_13240.
* Cobinamide => Adenosyl cobinamide. ATP + Cobinamide <=> Triphosphate + Adenosyl cobinamide (R07268, EC 2.5.1.17). Catalysed by cob(I)alamin adenosyltransferase: V469_00680, V469_13240.

Modules complete in this genome
* Heme biosynthesis, plants and bacteria, glutamate => heme (M00121)
* Siroheme biosynthesis, glutamyl-tRNA => siroheme (M00846)
